Microbial metabolism in diverse environments - Streptomyces cathayae
KEGG pathway scay01120
Organism: Streptomyces cathayae (Prokaryotes > Bacteria > Actinomycetota > Streptomyces)
Derived from the reference map by orthology, which does not show that the pathway is active here.
Only part of this genome's gene assignments is listed here.
Class: Pathway map

[Ectoine biosynthesis, aspartate => ectoine (module M00033, complete in this genome)]
1. L-Aspartate <=> 4-Phospho-L-aspartate. Reaction R00480.
2. 4-Phospho-L-aspartate <=> L-Aspartate 4-semialdehyde. Reaction R02291.
3. L-Aspartate 4-semialdehyde <=> L-2,4-Diaminobutanoate. L-Glutamate + L-Aspartate 4-semialdehyde <=> 2-Oxoglutarate + L-2,4-Diaminobutanoate (R06977, EC 2.6.1.76). Catalysed by diaminobutyrate-2-oxoglutarate transaminase: ectB (PYS65_28135).
4. L-2,4-Diaminobutanoate <=> N(gamma)-Acetyldiaminobutyrate. L-2,4-Diaminobutanoate + Acetyl-CoA <=> N(gamma)-Acetyldiaminobutyrate + CoA (R06978, EC 2.3.1.178). Catalysed by L-2,4-diaminobutyric acid acetyltransferase: ectA (PYS65_28140).
5. N(gamma)-Acetyldiaminobutyrate <=> Ectoine. N(gamma)-Acetyldiaminobutyrate <=> H2O + Ectoine (R06979, EC 4.2.1.108). Catalysed by L-ectoine synthase: PYS65_28130.

[Dissimilatory nitrate reduction, nitrate => ammonia (module M00530, complete in this genome)]
1. Nitrate <=> Nitrite. Nitrite + Acceptor + H2O <=> Nitrate + Reduced acceptor (R00798, EC 1.7.99.-). Catalysed by nitrate reductase / nitrite oxidoreductase, beta subunit: narH (PYS65_01630), narH (PYS65_01675); nitrate reductase gamma subunit: narI (PYS65_01620), narI (PYS65_01685). Alternatively: Nitrate + Hydroquinone <=> Nitrite + Quinone + H2O (R09497, EC 1.7.5.1). Catalysed by nitrate reductase / nitrite oxidoreductase, beta subunit: narH; nitrate reductase gamma subunit: narI.
2. Nitrite <=> Ammonia. Ammonia + 3 NAD+ + 2 H2O <=> Nitrite + 3 NADH + 3 H+ (R00787, EC 1.7.1.15). Catalysed by nitrite reductase (NADH) large subunit: nirB (PYS65_24865); nitrite reductase (NADH) small subunit: nirD (PYS65_24860).

[Assimilatory sulfate reduction, sulfate => H2S (module M00176, complete in this genome)]
1. Sulfate <=> Adenylyl sulfate. ATP + Sulfate <=> Diphosphate + Adenylyl sulfate (R00529, EC 2.7.7.4). Catalysed by sulfate adenylyltransferase subunit 1: PYS65_07540; sulfate adenylyltransferase subunit 2: cysD (PYS65_07535), cysD (PYS65_13015).
2. Adenylyl sulfate <=> 3'-Phosphoadenylyl sulfate. ATP + Adenylyl sulfate <=> ADP + 3'-Phosphoadenylyl sulfate (R00509, EC 2.7.1.25). Catalysed by adenylylsulfate kinase: cysC (PYS65_07530).
3. 3'-Phosphoadenylyl sulfate <=> Sulfite. Reaction R02021.
4. Sulfite <=> Hydrogen sulfide. Reaction R00858 or R00859.

[Reductive citrate cycle (Arnon-Buchanan cycle) (module M00173, partly present)]
1. Acetyl-CoA <=> Pyruvate. 2 Reduced ferredoxin + Acetyl-CoA + CO2 + 2 H+ <=> 2 Oxidized ferredoxin + Pyruvate + CoA (R01196, EC 1.2.7.11). Catalysed by 2-oxoglutarate/2-oxoacid ferredoxin oxidoreductase subunit beta: PYS65_15190.
2. Pyruvate <=> Phosphoenolpyruvate. ATP + Pyruvate + Orthophosphate <=> AMP + Phosphoenolpyruvate + Diphosphate (R00206, EC 2.7.9.1). Catalysed by pyruvate, orthophosphate dikinase: ppdK (PYS65_24845), ppdK (PYS65_32505).
3. Phosphoenolpyruvate <=> Oxaloacetate. Orthophosphate + Oxaloacetate <=> H2O + Phosphoenolpyruvate + CO2 (R00345, EC 4.1.1.31). Catalysed by phosphoenolpyruvate carboxylase: ppc (PYS65_21340).
Alternative to steps 2-3: Pyruvate <=> Oxaloacetate. ATP + Pyruvate + HCO3- <=> ADP + Orthophosphate + Oxaloacetate (R00344, EC 6.4.1.1). Catalysed by pyruvate carboxylase: PYS65_33415.
4. Oxaloacetate <=> (S)-Malate. Reaction R00342.
5. (S)-Malate <=> Fumarate. Reaction R01082.
6. Fumarate <=> Succinate. Quinone + Succinate <=> Hydroquinone + Fumarate (R02164, EC 1.3.5.1). Catalysed by succinate dehydrogenase flavoprotein subunit: PYS65_02665; succinate dehydrogenase iron-sulfur subunit: PYS65_02660.
7. Succinate <=> Succinyl-CoA. ATP + Succinate + CoA <=> ADP + Orthophosphate + Succinyl-CoA (R00405, EC 6.2.1.5). Catalysed by succinyl-CoA synthetase alpha subunit: sucD (PYS65_04945), sucD (PYS65_14310); succinyl-CoA synthetase beta subunit: sucC (PYS65_04950), sucC (PYS65_14315).
8. Succinyl-CoA <=> 2-Oxoglutarate. 2 Reduced ferredoxin + Succinyl-CoA + CO2 + 2 H+ <=> 2 Oxidized ferredoxin + 2-Oxoglutarate + CoA (R01197, EC 1.2.7.11, 1.2.7.3). Catalysed by 2-oxoglutarate/2-oxoacid ferredoxin oxidoreductase subunit beta: PYS65_15190.
9. 2-Oxoglutarate <=> Isocitrate. Isocitrate + NADP+ <=> 2-Oxoglutarate + CO2 + NADPH + H+ (R00267, EC 1.1.1.42). Catalysed by isocitrate dehydrogenase: PYS65_03490.
10. Isocitrate <=> cis-Aconitate. Isocitrate <=> cis-Aconitate + H2O (R01900, EC 4.2.1.3). Catalysed by aconitate hydratase A / 2-methylisocitrate dehydratase: acnA (PYS65_08200).
11. cis-Aconitate <=> Citrate. Citrate <=> cis-Aconitate + H2O (R01325, EC 4.2.1.3). Catalysed by aconitate hydratase A / 2-methylisocitrate dehydratase: acnA.
12. Citrate <=> (3S)-Citryl-CoA. Reaction R01322.
13. (3S)-Citryl-CoA <=> Oxaloacetate + Acetyl-CoA. Reaction R00354.

[Pentose phosphate pathway (Pentose phosphate cycle) (module M00004, partly present)]
1. beta-D-Glucose 6-phosphate <=> D-Glucono-1,5-lactone 6-phosphate. Reaction R02736 or R10907.
2. D-Glucono-1,5-lactone 6-phosphate <=> 6-Phospho-D-gluconate. D-Glucono-1,5-lactone 6-phosphate + H2O <=> 6-Phospho-D-gluconate (R02035, EC 3.1.1.31). Catalysed by 6-phosphogluconolactonase: pgl (PYS65_27775).
3. 6-Phospho-D-gluconate <=> D-Ribulose 5-phosphate. 6-Phospho-D-gluconate + NADP+ <=> D-Ribulose 5-phosphate + CO2 + NADPH + H+ (R01528, EC 1.1.1.44). Catalysed by 6-phosphogluconate dehydrogenase: gndA (PYS65_02805), gnd (PYS65_04175), gnd (PYS65_18100). Alternatively: 6-Phospho-D-gluconate + NAD+ <=> D-Ribulose 5-phosphate + CO2 + NADH + H+ (R10221, EC 1.1.1.343). Catalysed by 6-phosphogluconate dehydrogenase: gndA, gnd.
4. D-Ribulose 5-phosphate <=> D-Xylulose 5-phosphate (R01529, EC 5.1.3.1). Catalysed by ribulose-phosphate 3-epimerase: rpe (PYS65_30070).
5. From the product of step 3: D-Ribulose 5-phosphate <=> D-Ribose 5-phosphate. Reaction R01056.
6. D-Ribose 5-phosphate + D-Xylulose 5-phosphate <=> Sedoheptulose 7-phosphate + D-Glyceraldehyde 3-phosphate. Reaction R01641.
7. Sedoheptulose 7-phosphate + D-Glyceraldehyde 3-phosphate <=> D-Erythrose 4-phosphate + D-Fructose 6-phosphate (R08575, EC 2.2.1.2). Catalysed by transaldolase: tal (PYS65_27790).
8. D-Erythrose 4-phosphate + D-Xylulose 5-phosphate <=> D-Fructose 6-phosphate + D-Glyceraldehyde 3-phosphate. Reaction R01067.
9. D-Fructose 6-phosphate <=> alpha-D-Glucose 6-phosphate. alpha-D-Glucose 6-phosphate <=> D-Fructose 6-phosphate (R13199, EC 5.3.1.9). Catalysed by glucose-6-phosphate isomerase: pgi (PYS65_27730).
10. alpha-D-Glucose 6-phosphate <=> beta-D-Glucose 6-phosphate (R02739, EC 5.3.1.9). Catalysed by glucose-6-phosphate isomerase: pgi.

[Further reactions]
3-Hydroxypropionyl-CoA <=> Propenoyl-CoA. 3-Hydroxypropionyl-CoA <=> Propenoyl-CoA + H2O (R03045, EC 4.2.1.17). Catalysed by enoyl-CoA hydratase: PYS65_11065.
(S)-Methylmalonyl-CoA <=> (R)-Methylmalonyl-CoA. (R)-Methylmalonyl-CoA <=> (S)-Methylmalonyl-CoA (R02765, EC 5.1.99.1). Catalysed by methylmalonyl-CoA/ethylmalonyl-CoA epimerase: mce (PYS65_11295).
Crotonoyl-CoA <=> (S)-3-Hydroxybutanoyl-CoA. (S)-3-Hydroxybutanoyl-CoA <=> Crotonoyl-CoA + H2O (R03026, EC 4.2.1.17). Catalysed by enoyl-CoA hydratase: PYS65_11065.
Acetoacetyl-CoA <=> Acetyl-CoA. 2 Acetyl-CoA <=> CoA + Acetoacetyl-CoA (R00238, EC 2.3.1.9). Catalysed by acetyl-CoA C-acetyltransferase: PYS65_24950.
4-Hydroxy-2-oxopentanoate <=> Pyruvate + Acetaldehyde. Acetaldehyde + Pyruvate <=> 4-Hydroxy-2-oxopentanoate (R00750, EC 4.1.3.39). Catalysed by 4-hydroxy 2-oxovalerate aldolase: dmpG (PYS65_05560).
(2S)-Ethylmalonyl-CoA <=> (2R)-Ethylmalonyl-CoA (R09979, EC 5.1.99.1). Catalysed by methylmalonyl-CoA/ethylmalonyl-CoA epimerase: mce.
Isocitrate <=> Oxalosuccinate. Isocitrate + NADP+ <=> Oxalosuccinate + NADPH + H+ (R01899, EC 1.1.1.42). Catalysed by isocitrate dehydrogenase: PYS65_03490.
Oxalosuccinate <=> 2-Oxoglutarate. Oxalosuccinate <=> 2-Oxoglutarate + CO2 (R00268, EC 1.1.1.42). Catalysed by isocitrate dehydrogenase: PYS65_03490.
2-Oxoglutarate <=> L-Glutamate. L-Glutamate + NADP+ + H2O <=> 2-Oxoglutarate + Ammonia + NADPH + H+ (R00248, EC 1.4.1.13, 1.4.1.4). Catalysed by glutamate dehydrogenase (NADP+): gdhA (PYS65_14840); glutamate synthase (NADPH) large chain: gltB (PYS65_27315).
3-Phospho-D-glycerate <=> 3-Phospho-D-glyceroyl phosphate. ATP + 3-Phospho-D-glycerate <=> ADP + 3-Phospho-D-glyceroyl phosphate (R01512, EC 2.7.2.3). Catalysed by phosphoglycerate kinase: PYS65_27710.
D-Glyceraldehyde 3-phosphate <=> Glycerone phosphate (R01015, EC 5.3.1.1). Catalysed by triosephosphate isomerase (TIM): tpiA (PYS65_27715).
D-Fructose 1,6-bisphosphate <=> D-Fructose 6-phosphate. D-Fructose 1,6-bisphosphate + H2O <=> D-Fructose 6-phosphate + Orthophosphate (R00762, EC 3.1.3.11). Catalysed by fructose-1,6-bisphosphatase II: glpX (PYS65_13150).
5-Aminopentanoate <=> 5-Oxopentanoate. 5-Aminopentanoate + 2-Oxoglutarate <=> 5-Oxopentanoate + L-Glutamate (R02274, EC 2.6.1.48). Catalysed by 4-aminobutyrate aminotransferase / (S)-3-amino-2-methylpropionate transaminase / 5-aminovalerate transaminase: gabT (PYS65_10210).
5-Oxopentanoate <=> Glutarate. 5-Oxopentanoate + NAD+ + H2O <=> Glutarate + NADH + H+ (R02401, EC 1.2.1.20). Catalysed by succinate-semialdehyde dehydrogenase / glutarate-semialdehyde dehydrogenase: PYS65_31155.
(S)-2-Hydroxyglutarate <=> 2-Oxoglutarate. (S)-2-Hydroxyglutarate + Quinone <=> 2-Oxoglutarate + Hydroquinone (R12217, EC 1.1.5.13). Catalysed by (S)-2-hydroxyglutarate dehydrogenase: lhgO (PYS65_19175).
Glycine <=> L-Serine. 5,10-Methylenetetrahydrofolate + Glycine + H2O <=> Tetrahydrofolate + L-Serine (R00945, EC 2.1.2.1). Catalysed by glycine hydroxymethyltransferase: glyA (PYS65_11035).
2-Phospho-D-glycerate <=> Phosphoenolpyruvate. 2-Phospho-D-glycerate <=> Phosphoenolpyruvate + H2O (R00658, EC 4.2.1.11). Catalysed by enolase 1/2/3: eno (PYS65_08520), eno (PYS65_21485).
trans-Cinnamate <=> cis-3-(3-Carboxyethenyl)-3,5-cyclohexadiene-1,2-diol. trans-Cinnamate + Oxygen + NADH + H+ <=> cis-3-(3-Carboxyethenyl)-3,5-cyclohexadiene-1,2-diol + NAD+ (R06783, EC 1.14.12.19). Catalysed by 3-phenylpropionate/trans-cinnamate dioxygenase ferredoxin component: PYS65_27845.
Phenylacetyl-CoA <=> 2-(1,2-Epoxy-1,2-dihydrophenyl)acetyl-CoA. Phenylacetyl-CoA + Oxygen + NADPH + H+ <=> 2-(1,2-Epoxy-1,2-dihydrophenyl)acetyl-CoA + H2O + NADP+ (R09838, EC 1.14.13.149). Catalysed by ring-1,2-phenylacetyl-CoA epoxidase subunit PaaA: paaA (PYS65_17890); ring-1,2-phenylacetyl-CoA epoxidase subunit PaaB: paaB (PYS65_17895); ring-1,2-phenylacetyl-CoA epoxidase subunit PaaC: paaC (PYS65_17900); ring-1,2-phenylacetyl-CoA epoxidase subunit PaaD: paaJ (PYS65_17905).
5-Carboxy-2-pentenoyl-CoA <=> (3S)-3-Hydroxyadipyl-CoA. 5-Carboxy-2-pentenoyl-CoA + H2O <=> (3S)-3-Hydroxyadipyl-CoA (R06942, EC 4.2.1.17). Catalysed by enoyl-CoA hydratase: PYS65_11065.
Acetyl phosphate <=> Acetyl-CoA. Acetyl-CoA + Orthophosphate <=> CoA + Acetyl phosphate (R00230, EC 2.3.1.8). Catalysed by phosphate acetyltransferase: pta (PYS65_11175).
5,10-Methylenetetrahydrofolate <=> 5-Methyltetrahydrofolate. 5-Methyltetrahydrofolate + NAD+ <=> 5,10-Methylenetetrahydrofolate + NADH + H+ (R07168, EC 1.5.1.54). Catalysed by methylenetetrahydrofolate reductase (NADH): metF (PYS65_26925).
L-Lysine <=> Cadaverine. L-Lysine <=> Cadaverine + CO2 (R00462, EC 4.1.1.18). Catalysed by lysine decarboxylase: desA (PYS65_23225).
(2S)-2-Phospholactate <=> (2S)-Lactyl-2-diphospho-5'-guanosine. (2S)-2-Phospholactate + GTP <=> (2S)-Lactyl-2-diphospho-5'-guanosine + Diphosphate (R09397, EC 2.7.7.68). Catalysed by 2-phospho-L-lactate/phosphoenolpyruvate guanylyltransferase: cofC (PYS65_10650).
(2S)-Lactyl-2-diphospho-5'-guanosine + 7,8-Didemethyl-8-hydroxy-5-deazariboflavin <=> Coenzyme F420-0. 7,8-Didemethyl-8-hydroxy-5-deazariboflavin + (2S)-Lactyl-2-diphospho-5'-guanosine <=> Coenzyme F420-0 + GMP (R09398, EC 2.7.8.28). Catalysed by LPPG:FO 2-phospho-L-lactate transferase: cofD (PYS65_21770).
Maleic acid <=> Fumarate (R01087, EC 5.2.1.1). Catalysed by maleate isomerase: PYS65_23005.
2-Dehydro-3-deoxy-6-phospho-D-gluconate <=> Pyruvate + D-Glyceraldehyde 3-phosphate. 2-Dehydro-3-deoxy-6-phospho-D-gluconate <=> D-Glyceraldehyde 3-phosphate + Pyruvate (R05605, EC 4.1.2.14). Catalysed by 2-dehydro-3-deoxyphosphogluconate aldolase / (4S)-4-hydroxy-2-oxoglutarate aldolase: eda (PYS65_25670).
3-Oxopropanoate <=> Acetyl-CoA. 3-Oxopropanoate + CoA + NAD+ <=> Acetyl-CoA + CO2 + NADH + H+ (R00705, EC 1.2.1.18, 1.2.1.27). Catalysed by malonate-semialdehyde dehydrogenase (acetylating) / methylmalonate-semialdehyde dehydrogenase: mmsA (PYS65_23645).
3-Oxopropanoate <=> Acetyl-CoA. 3-Oxopropanoate + CoA + NADP+ <=> Acetyl-CoA + CO2 + NADPH + H+ (R00706, EC 1.2.1.18). Catalysed by malonate-semialdehyde dehydrogenase (acetylating) / methylmalonate-semialdehyde dehydrogenase: mmsA.
(Z)-But-2-ene-1,2,3-tricarboxylate <=> (2S,3R)-3-Hydroxybutane-1,2,3-tricarboxylate. (2S,3R)-3-Hydroxybutane-1,2,3-tricarboxylate <=> (Z)-But-2-ene-1,2,3-tricarboxylate + H2O (R04425, EC 4.2.1.99). Catalysed by aconitate hydratase A / 2-methylisocitrate dehydratase: acnA.
Acetaldehyde <=> Acetate. Acetaldehyde + NAD+ + H2O <=> Acetate + NADH + H+ (R00710, EC 1.2.1.3). Catalysed by aldehyde dehydrogenase (NAD+): PYS65_13820, PYS65_28885, PYS65_32155.
Acetaldehyde <=> Acetate. Acetaldehyde + NADP+ + H2O <=> Acetate + NADPH + H+ (R00711, EC 1.2.1.-). Catalysed by aldehyde dehydrogenase: PYS65_01895.
Glycolate <=> Glyoxylate. Glycolate + Oxygen <=> Glyoxylate + Hydrogen peroxide (R00475, EC 1.1.3.15). Catalysed by glycolate dehydrogenase FAD-linked subunit: PYS65_22370.
Glycolate <=> Glyoxylate. Glycolate + Acceptor <=> Glyoxylate + Reduced acceptor (R00476, EC 1.1.99.14). Catalysed by glycolate dehydrogenase FAD-linked subunit: PYS65_22370.
Fumarate + Acetoacetate <=> 4-Fumarylacetoacetate. Acetoacetate + Fumarate <=> 4-Fumarylacetoacetate + H2O (R01364, EC 3.7.1.2). Catalysed by fumarylacetoacetase: fahA (PYS65_15280).
(S)-Malate <=> Glyoxylate. (S)-Malate + CoA <=> Acetyl-CoA + H2O + Glyoxylate (R00472, EC 2.3.3.9). Catalysed by malate synthase: aceB (PYS65_06740).
Pyruvate <=> Phosphoenolpyruvate. ATP + Pyruvate <=> ADP + Phosphoenolpyruvate (R00200, EC 2.7.1.40). Catalysed by pyruvate kinase: pyk (PYS65_11185), pyk (PYS65_27350).
3-Phosphonopyruvate <=> Phosphonoacetaldehyde. 3-Phosphonopyruvate <=> Phosphonoacetaldehyde + CO2 (R04053, EC 4.1.1.82). Catalysed by phosphonopyruvate decarboxylase: aepY (PYS65_02420).
Phosphoenolpyruvate <=> Enolpyruvoyl-2-diphospho-5'-guanosine. Phosphoenolpyruvate + GTP <=> Enolpyruvoyl-2-diphospho-5'-guanosine + Diphosphate (R12646, EC 2.7.7.105). Catalysed by 2-phospho-L-lactate/phosphoenolpyruvate guanylyltransferase: cofC.
Enolpyruvoyl-2-diphospho-5'-guanosine + 7,8-Didemethyl-8-hydroxy-5-deazariboflavin <=> Dehydro coenzyme F420-0. Enolpyruvoyl-2-diphospho-5'-guanosine + 7,8-Didemethyl-8-hydroxy-5-deazariboflavin <=> GMP + Dehydro coenzyme F420-0 (R12648, EC 2.7.8.28). Catalysed by LPPG:FO 2-phospho-L-lactate transferase: cofD.
Pyruvate <=> Acetyl-CoA. Pyruvate + CoA + NAD+ <=> Acetyl-CoA + CO2 + NADH + H+ (R00209, EC 1.2.1.104). Catalysed by pyruvate dehydrogenase E1 component subunit alpha: pdhA (PYS65_32470); pyruvate dehydrogenase E1 component: aceE (PYS65_25400), aceE (PYS65_26510); dihydrolipoyl dehydrogenase: lpdA (PYS65_26540); pyruvate dehydrogenase E2 component (dihydrolipoyllysine-residue acetyltransferase): sucB (PYS65_26535).
Pyruvate <=> Acetyl-CoA. Acetyl-CoA + Formate <=> CoA + Pyruvate (R00212, EC 2.3.1.54). Catalysed by formate C-acetyltransferase: pflB (PYS65_03265).
Succinate semialdehyde <=> Succinate. Succinate semialdehyde + NAD+ + H2O <=> Succinate + NADH + H+ (R00713, EC 1.2.1.16). Catalysed by succinate-semialdehyde dehydrogenase / glutarate-semialdehyde dehydrogenase: PYS65_31155.
Succinate semialdehyde <=> Succinate. Succinate semialdehyde + NADP+ + H2O <=> Succinate + NADPH + H+ (R00714, EC 1.2.1.16, 1.2.1.79). Catalysed by succinate-semialdehyde dehydrogenase / glutarate-semialdehyde dehydrogenase: PYS65_31155.
Oxaloacetate <=> Phosphoenolpyruvate. GTP + Oxaloacetate <=> GDP + Phosphoenolpyruvate + CO2 (R00431, EC 4.1.1.32). Catalysed by phosphoenolpyruvate carboxykinase (GTP): PYS65_13570.
Oxaloacetate <=> Phosphoenolpyruvate. ITP + Oxaloacetate <=> IDP + Phosphoenolpyruvate + CO2 (R00726, EC 4.1.1.32). Catalysed by phosphoenolpyruvate carboxykinase (GTP): PYS65_13570.
L-Glutamate <=> L-Glutamine. 2 L-Glutamate + NADP+ <=> L-Glutamine + 2-Oxoglutarate + NADPH + H+ (R00114, EC 1.4.1.13). Catalysed by glutamate synthase (NADPH) large chain: gltB.
L-Glutamate <=> 2-Oxoglutarate. L-Glutamate + NAD+ + H2O <=> 2-Oxoglutarate + Ammonia + NADH + H+ (R00243, EC 1.4.1.2). Catalysed by glutamate dehydrogenase: PYS65_21960.
2-Oxoglutarate <=> Succinyl-CoA. 2-Oxoglutarate + CoA + NAD+ <=> Succinyl-CoA + CO2 + NADH + H+ (R08549, EC 1.2.1.105). Catalysed by dihydrolipoyl dehydrogenase: lpdA; multifunctional 2-oxoglutarate metabolism enzyme: PYS65_11775.
L-Glutamate <=> 4-Aminobutanoate. L-Glutamate <=> 4-Aminobutanoate + CO2 (R00261, EC 4.1.1.15). Catalysed by glutamate decarboxylase: PYS65_16120.
4-Aminobutanoate <=> Succinate semialdehyde. 4-Aminobutanoate + 2-Oxoglutarate <=> Succinate semialdehyde + L-Glutamate (R01648, EC 2.6.1.19). Catalysed by 4-aminobutyrate aminotransferase / (S)-3-amino-2-methylpropionate transaminase / 5-aminovalerate transaminase: gabT.
L-Glutamate <=> L-Glutamyl-tRNA(Glu). tRNA(Glu) + L-Glutamate + ATP <=> L-Glutamyl-tRNA(Glu) + Diphosphate + AMP (R05578, EC 6.1.1.17). Catalysed by glutamyl-tRNA synthetase: gltX (PYS65_10715).
(S)-4-Amino-5-oxopentanoate <=> 5-Aminolevulinate. 5-Aminolevulinate <=> (S)-4-Amino-5-oxopentanoate (R02272, EC 5.4.3.8). Catalysed by glutamate-1-semialdehyde 2,1-aminomutase: hemL (PYS65_15520).
5-Aminolevulinate <=> Porphobilinogen. 2 5-Aminolevulinate <=> Porphobilinogen + 2 H2O (R00036, EC 4.2.1.24). Catalysed by porphobilinogen synthase: hemB (PYS65_15650).
Porphobilinogen <=> Hydroxymethylbilane. 4 Porphobilinogen + H2O <=> Hydroxymethylbilane + 4 Ammonia (R00084, EC 2.5.1.61). Catalysed by hydroxymethylbilane synthase: hemC (PYS65_15720), hemC (PYS65_33065).
Uroporphyrinogen III <=> Precorrin 2. 2 S-Adenosyl-L-methionine + Uroporphyrinogen III <=> 2 S-Adenosyl-L-homocysteine + Precorrin 2 (R03194, EC 2.1.1.107). Catalysed by uroporphyrin-III C-methyltransferase / precorrin-2 dehydrogenase / sirohydrochlorin ferrochelatase: cobA (PYS65_29635).
Precorrin 2 <=> Sirohydrochlorin. Precorrin 2 + NAD+ <=> Sirohydrochlorin + NADH + H+ (R03947, EC 1.3.1.76). Catalysed by uroporphyrin-III C-methyltransferase / precorrin-2 dehydrogenase / sirohydrochlorin ferrochelatase: cobA.
3-Phospho-D-glycerate <=> 3-Phosphonooxypyruvate. 3-Phospho-D-glycerate + NAD+ <=> 3-Phosphonooxypyruvate + NADH + H+ (R01513, EC 1.1.1.95). Catalysed by D-3-phosphoglycerate dehydrogenase / 2-oxoglutarate reductase: serA (PYS65_10825).
D-Ribose 5-phosphate <=> 5-Phospho-alpha-D-ribose 1-diphosphate. ATP + D-Ribose 5-phosphate <=> AMP + 5-Phospho-alpha-D-ribose 1-diphosphate (R01049, EC 2.7.6.1). Catalysed by ribose-phosphate pyrophosphokinase: PYS65_21360.
L-Serine <=> 5,10-Methylenetetrahydromethanopterin. L-Serine + 5,6,7,8-Tetrahydromethanopterin <=> 5,10-Methylenetetrahydromethanopterin + Glycine + H2O (R09099, EC 2.1.2.1). Catalysed by glycine hydroxymethyltransferase: glyA.
2-Phospho-D-glycerate <=> 3-Phospho-D-glycerate (R01518, EC 5.4.2.12). Catalysed by 2,3-bisphosphoglycerate-independent phosphoglycerate mutase: gpmI (PYS65_02450).
alpha-D-Glucose 6-phosphate <=> beta-D-Fructose 6-phosphate (R02740, EC 5.3.1.9). Catalysed by glucose-6-phosphate isomerase: pgi.
Homogentisate <=> 4-Maleylacetoacetate. Homogentisate + Oxygen <=> 4-Maleylacetoacetate (R02519, EC 1.13.11.5). Catalysed by homogentisate 1,2-dioxygenase: hmgA (PYS65_28880).
3,4-Dihydroxybenzoate <=> 3-Carboxy-cis,cis-muconate. 3,4-Dihydroxybenzoate + Oxygen <=> 3-Carboxy-cis,cis-muconate (R01631, EC 1.13.11.3). Catalysed by protocatechuate 3,4-dioxygenase, alpha subunit: pcaG (PYS65_04050); protocatechuate 3,4-dioxygenase, beta subunit: pcaH (PYS65_04045).
Formate <=> CO2. Formate + NAD+ <=> H+ + CO2 + NADH (R00519, EC 1.17.1.9). Catalysed by formate dehydrogenase major subunit: fdhF (PYS65_32380).
D-Gluconic acid <=> 6-Phospho-D-gluconate. ATP + D-Gluconic acid <=> ADP + 6-Phospho-D-gluconate (R01737, EC 2.7.1.12). Catalysed by gluconokinase: PYS65_28995.
L-2,4-Diaminobutanoate <=> 1,3-Diaminopropane. L-2,4-Diaminobutanoate <=> 1,3-Diaminopropane + CO2 (R07650, EC 4.1.1.86). Catalysed by L-2,4-diaminobutyrate decarboxylase: desA.
Ectoine <=> 5-Hydroxyectoine. Ectoine + 2-Oxoglutarate + Oxygen <=> 5-Hydroxyectoine + Succinate + CO2 (R08050, EC 1.14.11.55). Catalysed by ectoine hydroxylase: thpD (PYS65_28125).
Urate <=> 5-Hydroxyisourate. Urate + Oxygen + H2O <=> 5-Hydroxyisourate + Hydrogen peroxide (R02106, EC 1.7.3.3). Catalysed by urate oxidase: pucL (PYS65_06980).
5-Hydroxyisourate <=> 5-Hydroxy-2-oxo-4-ureido-2,5-dihydro-1H-imidazole-5-carboxylate. 5-Hydroxyisourate + H2O <=> 5-Hydroxy-2-oxo-4-ureido-2,5-dihydro-1H-imidazole-5-carboxylate (R06601, EC 3.5.2.17). Catalysed by 5-hydroxyisourate hydrolase: uraH (PYS65_06985).
5-Hydroxy-2-oxo-4-ureido-2,5-dihydro-1H-imidazole-5-carboxylate <=> (S)-Allantoin. 5-Hydroxy-2-oxo-4-ureido-2,5-dihydro-1H-imidazole-5-carboxylate <=> (S)-Allantoin + CO2 (R06604, EC 4.1.1.97). Catalysed by 2-oxo-4-hydroxy-4-carboxy-5-ureidoimidazoline decarboxylase: uraD (PYS65_06990).
(S)-Allantoin <=> Allantoate. (S)-Allantoin + H2O <=> Allantoate (R02425, EC 3.5.2.5). Catalysed by allantoinase: allB (PYS65_06720).
Allantoate <=> (S)-Ureidoglycolate + Urea. Allantoate + H2O <=> (S)-Ureidoglycolate + Urea (R02422, EC 3.5.3.4). Catalysed by allantoicase: alc (PYS65_06715).
1,3,7-Trimethyluric acid <=> 3,6,8-Trimethylallantoin. 1,3,7-Trimethyluric acid + Oxygen + 2 H2O <=> 3,6,8-Trimethylallantoin + CO2 + Hydrogen peroxide (R07981, EC 1.7.3.3). Catalysed by urate oxidase: pucL.
O-Succinyl-L-homoserine + Hydrogen sulfide <=> L-Homocysteine + Succinate (R01288, EC 2.5.1.48). Catalysed by cystathionine gamma-synthase: PYS65_13675.
3-Oxoadipate <=> 3-Oxoadipyl-CoA. Succinyl-CoA + 3-Oxoadipate <=> Succinate + 3-Oxoadipyl-CoA (R02990, EC 2.8.3.6). Catalysed by 3-oxoadipate CoA-transferase, beta subunit: PYS65_08455.
Thiosulfate <=> Sulfite. Thiosulfate + Cyanide ion <=> Sulfite + Thiocyanate (R01931, EC 2.8.1.1). Catalysed by thiosulfate/3-mercaptopyruvate sulfurtransferase: PYS65_08395.
D-Glucose 1-phosphate <=> UDP-glucose. UTP + D-Glucose 1-phosphate <=> Diphosphate + UDP-glucose (R00289, EC 2.7.7.9). Catalysed by UTP--glucose-1-phosphate uridylyltransferase: galU (PYS65_21065).
O-Phospho-L-serine <=> L-Serine. O-Phospho-L-serine + H2O <=> L-Serine + Orthophosphate (R00582, EC 3.1.3.3). Catalysed by phosphoserine phosphatase: serB (PYS65_28425).
Ethanol <=> Acetaldehyde. Ethanol + NAD+ <=> Acetaldehyde + NADH + H+ (R00754, EC 1.1.1.1). Catalysed by alcohol dehydrogenase, propanol-preferring: PYS65_30940.
alpha-D-Glucose <=> beta-D-Glucose (R01602, EC 5.1.3.3). Catalysed by aldose 1-epimerase: PYS65_16970, PYS65_25220.
beta-D-Glucose <=> beta-D-Glucose 6-phosphate. ATP + beta-D-Glucose <=> ADP + beta-D-Glucose 6-phosphate (R01600, EC 2.7.1.2). Catalysed by glucokinase: PYS65_06695.
alpha-D-Glucose <=> alpha-D-Glucose 6-phosphate. ATP + alpha-D-Glucose <=> ADP + alpha-D-Glucose 6-phosphate (R01786, EC 2.7.1.2). Catalysed by glucokinase: PYS65_06695.
D-Glucose 1-phosphate <=> alpha-D-Glucose 6-phosphate (R00959, EC 5.4.2.2). Catalysed by phosphoglucomutase: pgm (PYS65_33260).
Butanoyl-CoA <=> Crotonoyl-CoA. Butanoyl-CoA + NADP+ <=> Crotonoyl-CoA + NADPH + H+ (R09738, EC 1.3.1.86). Catalysed by crotonyl-CoA reductase: ccrA (PYS65_05380).
myo-Inositol <=> 2,4,6/3,5-Pentahydroxycyclohexanone. myo-Inositol + NAD+ <=> 2,4,6/3,5-Pentahydroxycyclohexanone + NADH + H+ (R01183, EC 1.1.1.18). Catalysed by myo-inositol 2-dehydrogenase / D-chiro-inositol 1-dehydrogenase: PYS65_03545.
2-Deoxy-5-keto-D-gluconic acid <=> 2-Deoxy-5-keto-D-gluconic acid 6-phosphate. 2-Deoxy-5-keto-D-gluconic acid + ATP <=> 2-Deoxy-5-keto-D-gluconic acid 6-phosphate + ADP (R05661, EC 2.7.1.92). Catalysed by 5-dehydro-2-deoxygluconokinase: iolC (PYS65_23635).
Cholesterol <=> Cholest-4-en-3-one. Cholesterol + Oxygen <=> Cholest-4-en-3-one + Hydrogen peroxide (R01459, EC 1.1.3.6). Catalysed by cholesterol oxidase: PYS65_14445.
L-Homoserine <=> O-Phospho-L-homoserine. ATP + L-Homoserine <=> ADP + O-Phospho-L-homoserine (R01771, EC 2.7.1.39). Catalysed by homoserine kinase: thrB (PYS65_11510).
O-Phospho-L-homoserine <=> L-Threonine. O-Phospho-L-homoserine + H2O <=> L-Threonine + Orthophosphate (R01466, EC 4.2.3.1). Catalysed by threonine synthase: thrC (PYS65_11515), thrC (PYS65_20000).
Pectate <=> 4-(4-Deoxy-alpha-D-gluc-4-enuronosyl)-D-galacturonate. Pectate <=> 4-(4-Deoxy-alpha-D-gluc-4-enuronosyl)-D-galacturonate + Pectate (R02361, EC 4.2.2.2). Catalysed by pectate lyase: PYS65_28085.
L-Rhamnose <=> L-Rhamnulose (R02437, EC 5.3.1.14). Catalysed by L-rhamnose isomerase / sugar isomerase: rhaI (PYS65_01580).
L-Rhamnulose <=> L-Rhamnulose 1-phosphate. ATP + L-Rhamnulose <=> ADP + L-Rhamnulose 1-phosphate (R03014, EC 2.7.1.5). Catalysed by rhamnulokinase: PYS65_01590.
(S)-Lactate <=> Pyruvate. (S)-Lactate + NAD+ <=> Pyruvate + NADH + H+ (R00703, EC 1.1.1.27). Catalysed by L-lactate dehydrogenase: PYS65_02065.
N-Succinyl-LL-2,6-diaminoheptanedioate <=> LL-2,6-Diaminoheptanedioate. N-Succinyl-LL-2,6-diaminoheptanedioate + H2O <=> Succinate + LL-2,6-Diaminoheptanedioate (R02734, EC 3.5.1.18). Catalysed by succinyl-diaminopimelate desuccinylase: dapE (PYS65_12380).
LL-2,6-Diaminoheptanedioate <=> meso-2,6-Diaminoheptanedioate (R02735, EC 5.1.1.7). Catalysed by diaminopimelate epimerase: dapF (PYS65_09635).
2-Carboxy-2,5-dihydro-5-oxofuran-2-acetate <=> 3-Carboxy-cis,cis-muconate (R03307, EC 5.5.1.2). Catalysed by 3-carboxy-cis,cis-muconate cycloisomerase: pcaB (PYS65_04055).
3-Hydroxy-3-(4-methylpent-3-en-1-yl)glutaryl-CoA <=> 7-Methyl-3-oxo-6-octenoyl-CoA. 3-Hydroxy-3-(4-methylpent-3-en-1-yl)glutaryl-CoA <=> 7-Methyl-3-oxo-6-octenoyl-CoA + Acetate (R08090, EC 4.1.3.4). Catalysed by hydroxymethylglutaryl-CoA lyase: PYS65_23240.
(2E)-5-Methylhexa-2,4-dienoyl-CoA <=> 3-Hydroxy-5-methylhex-4-enoyl-CoA. (2E)-5-Methylhexa-2,4-dienoyl-CoA + H2O <=> 3-Hydroxy-5-methylhex-4-enoyl-CoA (R08093, EC 4.2.1.17). Catalysed by enoyl-CoA hydratase: PYS65_11065.
O-Phospho-L-serine <=> 3-Phosphonooxypyruvate. O-Phospho-L-serine + 2-Oxoglutarate <=> 3-Phosphonooxypyruvate + L-Glutamate (R04173, EC 2.6.1.52). Catalysed by phosphoserine aminotransferase: serC (PYS65_20280).
2,3,4,5-Tetrahydrodipicolinate <=> (2S,4S)-4-Hydroxy-2,3,4,5-tetrahydrodipicolinate. 2,3,4,5-Tetrahydrodipicolinate + NAD+ + H2O <=> (2S,4S)-4-Hydroxy-2,3,4,5-tetrahydrodipicolinate + NADH + H+ (R04198, EC 1.17.1.8). Catalysed by 4-hydroxy-tetrahydrodipicolinate reductase: dapB (PYS65_09875).
2,3,4,5-Tetrahydrodipicolinate <=> (2S,4S)-4-Hydroxy-2,3,4,5-tetrahydrodipicolinate. 2,3,4,5-Tetrahydrodipicolinate + NADP+ + H2O <=> (2S,4S)-4-Hydroxy-2,3,4,5-tetrahydrodipicolinate + NADPH + H+ (R04199, EC 1.17.1.8). Catalysed by 4-hydroxy-tetrahydrodipicolinate reductase: dapB.
2,3,4,5-Tetrahydrodipicolinate <=> N-Succinyl-2-L-amino-6-oxoheptanedioate. Succinyl-CoA + 2,3,4,5-Tetrahydrodipicolinate + H2O <=> CoA + N-Succinyl-2-L-amino-6-oxoheptanedioate (R04365, EC 2.3.1.117). Catalysed by 2,3,4,5-tetrahydropyridine-2,6-dicarboxylate N-succinyltransferase: dapD (PYS65_27880).
N-Succinyl-LL-2,6-diaminoheptanedioate <=> N-Succinyl-2-L-amino-6-oxoheptanedioate. N-Succinyl-LL-2,6-diaminoheptanedioate + 2-Oxoglutarate <=> N-Succinyl-2-L-amino-6-oxoheptanedioate + L-Glutamate (R04475, EC 2.6.1.17). Catalysed by N-succinyldiaminopimelate aminotransferase: PYS65_16990.
Ethanol <=> Acetaldehyde. Ethanol + 2 Ferricytochrome c <=> 2 Ferrocytochrome c + Acetaldehyde + 2 H+ (R05198, EC 1.1.2.8). Catalysed by alcohol dehydrogenase (cytochrome c): PYS65_25780.
2-Chloroethanol <=> Chloroacetaldehyde. 2-Chloroethanol + 2 Ferricytochrome c <=> Chloroacetaldehyde + 2 Ferrocytochrome c + 2 H+ (R05285, EC 1.1.2.8). Catalysed by alcohol dehydrogenase (cytochrome c): PYS65_25780.
Chloroacetaldehyde <=> Chloroacetic acid. Chloroacetaldehyde + NAD+ + H2O <=> Chloroacetic acid + NADH + H+ (R05286, EC 1.2.1.3). Catalysed by aldehyde dehydrogenase (NAD+): PYS65_13820, PYS65_28885, PYS65_32155.
trans-3-Chloro-2-propene-1-ol <=> trans-3-Chloroallyl aldehyde. trans-3-Chloro-2-propene-1-ol + NAD+ <=> trans-3-Chloroallyl aldehyde + NADH + H+ (R05233, EC 1.1.1.1). Catalysed by alcohol dehydrogenase, propanol-preferring: PYS65_30940.
trans-3-Chloroallyl aldehyde <=> trans-3-Chloroacrylic acid. trans-3-Chloroallyl aldehyde + H2O <=> trans-3-Chloroacrylic acid + 2 H+ (R05237, EC 1.2.1.3). Catalysed by aldehyde dehydrogenase (NAD+): PYS65_13820, PYS65_28885, PYS65_32155.
cis-3-Chloro-2-propene-1-ol <=> cis-3-Chloroallyl aldehyde. cis-3-Chloro-2-propene-1-ol + NAD+ <=> cis-3-Chloroallyl aldehyde + NADH + H+ (R05234, EC 1.1.1.1). Catalysed by alcohol dehydrogenase, propanol-preferring: PYS65_30940.
cis-3-Chloroallyl aldehyde <=> cis-3-Chloroacrylic acid. cis-3-Chloroallyl aldehyde + H2O <=> cis-3-Chloroacrylic acid + 2 H+ (R05238, EC 1.2.1.3). Catalysed by aldehyde dehydrogenase (NAD+): PYS65_13820, PYS65_28885, PYS65_32155.
Phenylpropanoate <=> cis-3-(Carboxy-ethyl)-3,5-cyclo-hexadiene-1,2-diol. Phenylpropanoate + Oxygen + NADH + H+ <=> cis-3-(Carboxy-ethyl)-3,5-cyclo-hexadiene-1,2-diol + NAD+ (R06782, EC 1.14.12.19). Catalysed by 3-phenylpropionate/trans-cinnamate dioxygenase ferredoxin component: PYS65_27845.
1-Hydroxymethylnaphthalene <=> 1-Naphthaldehyde. 1-Hydroxymethylnaphthalene + NAD+ <=> 1-Naphthaldehyde + NADH + H+ (R06917, EC 1.1.1.1). Catalysed by alcohol dehydrogenase, propanol-preferring: PYS65_30940.
(2-Naphthyl)methanol <=> 2-Naphthaldehyde. (2-Naphthyl)methanol + NAD+ <=> 2-Naphthaldehyde + NADH + H+ (R06927, EC 1.1.1.1). Catalysed by alcohol dehydrogenase, propanol-preferring: PYS65_30940.
Phenylacetonitrile <=> Phenylacetic acid. Phenylacetonitrile + 2 H2O <=> Phenylacetic acid + Ammonia (R07855, EC 3.5.5.1). Catalysed by nitrilase: PYS65_00560.
Benzonitrile <=> Benzoate. Benzonitrile + 2 H2O <=> Benzoate + Ammonia (R05591, EC 3.5.5.1). Catalysed by nitrilase: PYS65_00560.
1D-chiro-Inositol <=> 1-Keto-D-chiro-inositol. 1D-chiro-Inositol + NAD+ <=> 1-Keto-D-chiro-inositol + NADH + H+ (R09951, EC 1.1.1.369). Catalysed by myo-inositol 2-dehydrogenase / D-chiro-inositol 1-dehydrogenase: PYS65_03545.

[Modules complete in this genome]
Ectoine biosynthesis, aspartate => ectoine (M00033)
Pentose phosphate pathway, non-oxidative phase, fructose-6P => ribose-5P (M00007)
Assimilatory sulfate reduction, sulfate => H2S (M00176)
Dissimilatory nitrate reduction, nitrate => ammonia (M00530)
Phosphate acetyltransferase-acetate kinase pathway, acetyl-CoA => acetate (M00579)
